One subsystem of AGORA2 Streptococcus sanguinis SK1058, a genome-scale metabolic model of Streptococcus sanguinis SK1058, version 2.01: 19 reactions and 4 genes.

1. alpha-Amino-acid-ester aminoacylhydrolase
   alpha-Amino acid ester + Water <-> alpha-Amino acid + proton + alcohol  (cytosol)
   Genes: WP_002926732.1

2. Hydrolysis of L-alanyl-L-aspartate, EC 3.4.11.23
   L-alanyl-L-aspartate + Water <-> L-alanine + L-aspartate  (cytosol)
   Genes: (HMPREF9395_RS06965 or WP_002897263.1) or HMPREF9395_RS10750

3. Hydrolysis of L-alanyl-L-glutamine, EC 3.4.11.23
   L-alanyl-L-glutamine + Water <-> L-alanine + L-glutamine  (cytosol)
   Genes: (WP_002897263.1 or HMPREF9395_RS06965) or HMPREF9395_RS10750

4. Hydrolysis of L-alanyl-L-glutamate, EC 3.4.11.23
   L-alanyl-L-glutamate + Water <-> L-alanine + L-glutamate  (cytosol)
   Genes: (HMPREF9395_RS06965 or WP_002897263.1) or HMPREF9395_RS10750

5. Hydrolysis of L-alanylglycine, EC 3.4.11.23
   L-alanylglycine + Water <-> L-alanine + Glycine  (cytosol)
   Genes: (WP_002897263.1 or HMPREF9395_RS06965) or HMPREF9395_RS10750

6. Hydrolysis of L-alanyl-L-histidine, EC 3.4.11.23
   L-alanyl-L-histidine + Water <-> L-alanine + L-histidine  (cytosol)
   Genes: (HMPREF9395_RS06965 or WP_002897263.1) or HMPREF9395_RS10750

7. Hydrolysis of L-alanyl-L-leucine, EC 3.4.11.23
   L-alanyl-L-leucine + Water <-> L-alanine + L-leucine  (cytosol)
   Genes: (HMPREF9395_RS06965 or WP_002897263.1) or HMPREF9395_RS10750

8. Hydrolysis of L-alanyl-L-threonine, EC 3.4.11.23
   L-alanyl-L-threonine + Water <-> L-alanine + L-threonine  (cytosol)
   Genes: (WP_002897263.1 or HMPREF9395_RS06965) or HMPREF9395_RS10750

9. Hydrolysis of L-methionyl-L-alanine, EC 3.4.11.23
   Water + L-methionyl-L-alanine <-> L-alanine + L-methionine  (cytosol)
   Genes: (HMPREF9395_RS06965 or WP_002897263.1) or HMPREF9395_RS10750

10. Hydrolysis of Glycyl-L-methionine, EC 3.4.11.23
   Glycyl-L-methionine + Water <-> Glycine + L-methionine  (cytosol)
   Genes: (HMPREF9395_RS06965 or WP_002897263.1) or HMPREF9395_RS10750

11. Hydrolysis of Glycyl-L-asparagine, EC 3.4.11.23
   Glycyl-L-asparagine + Water <-> L-asparagine + Glycine  (cytosol)
   Genes: (WP_002897263.1 or HMPREF9395_RS06965) or HMPREF9395_RS10750

12. Hydrolysis of Glycyl-L-aspartate, EC 3.4.11.23
   Glycyl-L-aspartate + Water <-> L-aspartate + Glycine  (cytosol)
   Genes: (HMPREF9395_RS06965 or WP_002897263.1) or HMPREF9395_RS10750

13. Hydrolysis of Glycyl-L-glutamine, EC 3.4.11.23
   Glycyl-L-glutamine + Water <-> L-glutamine + Glycine  (cytosol)
   Genes: (WP_002897263.1 or HMPREF9395_RS06965) or HMPREF9395_RS10750

14. Hydrolysis of Glycyl-L-glutamate, EC 3.4.11.23
   Glycyl-L-glutamate + Water <-> L-glutamate + Glycine  (cytosol)
   Genes: (HMPREF9395_RS06965 or WP_002897263.1) or HMPREF9395_RS10750

15. Hydrolysis of Glycylleucine, EC 3.4.11.2
   Glycylleucine + Water <-> Glycine + L-leucine  (cytosol)
   Genes: (HMPREF9395_RS06965 or WP_002897263.1) or HMPREF9395_RS10750

16. Hydrolysis of Glycylphenylalanine, EC 3.4.11.2
   Glycylphenylalanine + Water <-> Glycine + L-phenylalanine  (cytosol)
   Genes: (WP_002897263.1 or HMPREF9395_RS06965) or HMPREF9395_RS10750

17. Hydrolysis of Prolylglycine, EC 3.4.13.18
   Glycylproline + Water <-> Glycine + L-proline  (cytosol)
   Genes: (HMPREF9395_RS06965 or WP_002897263.1) or HMPREF9395_RS10750

18. Hydrolysis of Glycyl-L-tyrosine, EC 3.4.11.23
   Glycyl-L-tyrosine + Water <-> Glycine + L-tyrosine  (cytosol)
   Genes: (HMPREF9395_RS06965 or WP_002897263.1) or HMPREF9395_RS10750

19. Gly-Cys aminopeptidase
   Gly-Cys + Water -> L-cysteine + Glycine  (cytosol)
   Genes: (HMPREF9395_RS06965 or WP_002897263.1) or HMPREF9395_RS10750

Genes: WP_002926732.1, HMPREF9395_RS06965, WP_002897263.1, HMPREF9395_RS10750

Subsystem: Peptide metabolism